Cardiolipin Biosynthesis CL(a-13:0/a-15:0/i-18:0/i-13:0)[rac] (SMP0412795)

Organism: Mus musculus
Category: Metabolite Pathway / Metabolic

Description
Cardiolipin (CL) is an important component of the inner mitochondrial membrane where it constitutes about 20% of the total lipid composition. It is essential for the optimal function of numerous enzymes that are involved in mitochondrial energy metabolism (Wikipedia). Cardiolipin biosynthesis occurs mainly in the mitochondria, but there also exists an alternative synthesis route for CDP-diacylglycerol that takes place in the endoplasmic reticulum. This second route may supplement this pathway. All membrane-localized enzymes are coloured dark green in the image. First, dihydroxyacetone phosphate (or glycerone phosphate) from glycolysis is used by the cytosolic enzyme glycerol-3-phosphate dehydrogenase [NAD(+)] to synthesize sn-glycerol 3-phosphate. Second, the mitochondrial outer membrane enzyme glycerol-3-phosphate acyltransferase esterifies an acyl-group to the sn-1 position of sn-glycerol 3-phosphate to form 1-acyl-sn-glycerol 3-phosphate (lysophosphatidic acid or LPA). Third, the enzyme 1-acyl-sn-glycerol-3-phosphate acyltransferase converts LPA into phosphatidic acid (PA or 1,2-diacyl-sn-glycerol 3-phosphate) by esterifying an acyl-group to the sn-2 position of the glycerol backbone. PA is then transferred to the inner mitochondrial membrane to continue cardiolipin synthesis. Fourth, magnesium-dependent phosphatidate cytidylyltransferase catalyzes the conversion of PA into CDP-diacylglycerol. Fifth, CDP-diacylglycerol--glycerol-3-phosphate 3-phosphatidyltransferase synthesizes phosphatidylglycerophosphate (PGP). Sixth, phosphatidylglycerophosphatase and protein-tyrosine phosphatase dephosphorylates PGP to form phosphatidylglycerol (PG). Last, cardiolipin synthase catalyzes the synthesis of cardiolipin by transferring a phosphatidyl group from a second CDP-diacylglycerol to PG. It requires a divalent metal cation cofactor.

References
PMID 3027100, PMID 3755721, PMID 3015943, PMID 1721057, PMID 16682971, PMID 16141072